Pathway: Metabolic pathways - Segatella oris (part 4 of 5)
KEGG pathway poc01100
Organism: Segatella oris (Prokaryotes > Bacteria > Bacteroidota > Segatella)
Projected from a reference pathway through KEGG orthologs, so not all of it need apply to this organism.

Further reactions
S-Adenosyl-L-methionine <=> S-Adenosyl-L-homocysteine. S-Adenosyl-L-methionine + DNA cytosine <=> S-Adenosyl-L-homocysteine + 5-Methylcytosine in DNA (R04858, EC 2.1.1.37). Catalysed by DNA (cytosine-5)-methyltransferase 1: haeIIIM (NCTC13071_00739), hpaIIM (NCTC13071_00769).
L-Arginine <=> Agmatine. L-Arginine <=> Agmatine + CO2 (R00566, EC 4.1.1.19). Catalysed by arginine decarboxylase: speA (NCTC13071_00437).
1-Acyl-sn-glycerol 3-phosphate <=> Phosphatidate. Phosphatidate + CoA <=> 1-Acyl-sn-glycerol 3-phosphate + Acyl-CoA (R02241, EC 2.3.1.51). Catalysed by 1-acyl-sn-glycerol-3-phosphate acyltransferase: plsC (NCTC13071_00326).
4-Amino-5-hydroxymethyl-2-methylpyrimidine <=> 4-Amino-2-methyl-5-(phosphooxymethyl)pyrimidine. ATP + 4-Amino-5-hydroxymethyl-2-methylpyrimidine <=> ADP + 4-Amino-2-methyl-5-(phosphooxymethyl)pyrimidine (R03471, EC 2.7.1.49). Catalysed by hydroxymethylpyrimidine/phosphomethylpyrimidine kinase: thiD.
N-Acetylmuramic acid alpha-1-phosphate <=> UDP-N-acetylmuramate. N-Acetylmuramic acid alpha-1-phosphate + UTP <=> UDP-N-acetylmuramate + Diphosphate (R11025, EC 2.7.7.99). Catalysed by N-acetyl-alpha-D-muramate 1-phosphate uridylyltransferase: NCTC13071_01942.
alpha-D-Glucose 6-phosphate <=> D-Glucose 1-phosphate. D-Glucose 1-phosphate <=> alpha-D-Glucose 6-phosphate (R00959, EC 5.4.2.2). Catalysed by phosphoglucomutase: pgcA.
Choline phosphate <=> CDP-choline. CTP + Choline phosphate <=> Diphosphate + CDP-choline (R01890, EC 2.7.7.15). Catalysed by choline-phosphate cytidylyltransferase: tagD (NCTC13071_00555).
L-Arogenate <=> L-Phenylalanine. L-Arogenate <=> L-Phenylalanine + H2O + CO2 (R00691, EC 4.2.1.51). Catalysed by prephenate dehydratase: pheA.
Nitrite <=> Ammonia. Ammonia + 2 H2O + 6 Ferricytochrome c <=> Nitrite + 6 Ferrocytochrome c + 6 H+ (R05712, EC 1.7.2.2). Catalysed by nitrite reductase (cytochrome c-552): nrfA (NCTC13071_01845); cytochrome c nitrite reductase small subunit: nrfH (NCTC13071_01844).
UDP-N-acetyl-alpha-D-glucosamine <=> UDP-N-acetyl-D-mannosamine (R00420, EC 5.1.3.14). Catalysed by UDP-N-acetylglucosamine 2-epimerase (non-hydrolysing): wecB (NCTC13071_01210).
Hexadecanoic acid <=> Palmitoyl-CoA. ATP + Hexadecanoic acid + CoA <=> AMP + Palmitoyl-CoA + Diphosphate (R01280, EC 6.2.1.3). Catalysed by long-chain-fatty-acid---CoA ligase: NCTC13071_01801, NCTC13071_01802, NCTC13071_02566.
Ubiquinone + NADH + H+ => Ubiquinol + NAD+. Ubiquinone + NADH + H+ + 4 H+ <=> Ubiquinol + NAD+ + 4 H+ (R11945, EC 7.1.1.2). Catalysed by NADH-quinone oxidoreductase subunit A: ndhC (NCTC13071_01841); NADH-quinone oxidoreductase subunit B: ndhK1 (NCTC13071_01840); NADH-quinone oxidoreductase subunit H: nuoH (NCTC13071_01838); NADH-quinone oxidoreductase subunit I: nuoI (NCTC13071_01837); NADH-quinone oxidoreductase subunit J: NCTC13071_01836; NADH-quinone oxidoreductase subunit K: nuoK (NCTC13071_01835); NADH-quinone oxidoreductase subunit L: nuoL (NCTC13071_01834); NADH-quinone oxidoreductase subunit M: ndhD1 (NCTC13071_01833); NADH-quinone oxidoreductase subunit N: nuoN (NCTC13071_01832); NADH-quinone oxidoreductase subunit C/D: ndhH (NCTC13071_01839).
D-Ribose 5-phosphate <=> 5-Phospho-alpha-D-ribose 1-diphosphate. ATP + D-Ribose 5-phosphate <=> AMP + 5-Phospho-alpha-D-ribose 1-diphosphate (R01049, EC 2.7.6.1). Catalysed by ribose-phosphate pyrophosphokinase: prs (NCTC13071_01044).
D-Ribose 5-phosphate + D-Glyceraldehyde 3-phosphate + L-Glutamine <=> Pyridoxal phosphate. D-Ribose 5-phosphate + D-Glyceraldehyde 3-phosphate + L-Glutamine <=> Pyridoxal phosphate + L-Glutamate + 3 H2O + Orthophosphate (R10089, EC 4.3.3.6). Catalysed by pyridoxal 5'-phosphate synthase pdxS subunit: pdxS (NCTC13071_01763); pyridoxal 5'-phosphate synthase pdxT subunit: pdxT (NCTC13071_01762).
Malonyl-[acyl-carrier protein] + Hexadecanoyl-[acp] <=> 3-Oxostearoyl-[acp]. Hexadecanoyl-[acp] + Malonyl-[acyl-carrier protein] <=> 3-Oxostearoyl-[acp] + Acyl-carrier protein + CO2 (R07762, EC 2.3.1.179, 2.3.1.41). Catalysed by 3-oxoacyl-[acyl-carrier-protein] synthase I: fabB; 3-oxoacyl-[acyl-carrier-protein] synthase II: fabF_1, fabF_3.
3-Oxostearoyl-[acp] <=> (3R)-3-Hydroxyoctadecanoyl-[acyl-carrier protein]. 3-Oxostearoyl-[acp] + NADPH + H+ <=> (3R)-3-Hydroxyoctadecanoyl-[acyl-carrier protein] + NADP+ (R07763, EC 1.1.1.100). Catalysed by 3-oxoacyl-[acyl-carrier protein] reductase: fabG_1, fabG_2.
(3R)-3-Hydroxyoctadecanoyl-[acyl-carrier protein] <=> (2E)-Octadecenoyl-[acp]. (3R)-3-Hydroxyoctadecanoyl-[acyl-carrier protein] <=> (2E)-Octadecenoyl-[acp] + H2O (R07764, EC 2.3.1.-, 4.2.1.-). Catalysed by 3-hydroxyacyl-[acyl-carrier-protein] dehydratase: NCTC13071_01083.
(2E)-Octadecenoyl-[acp] <=> Octadecanoyl-[acyl-carrier protein]. (2E)-Octadecenoyl-[acp] + NADH + H+ <=> Octadecanoyl-[acyl-carrier protein] + NAD+ (R07765, EC 1.3.1.9). Catalysed by enoyl-[acyl-carrier protein] reductase I: fabI.
Propanoyl-CoA <=> Propanoyl phosphate. Propanoyl-CoA + Orthophosphate <=> Propanoyl phosphate + CoA (R00921, EC 2.3.1.8). Catalysed by phosphate acetyltransferase: pta.
Propanoyl-CoA <=> Succinyl-CoA. Propanoyl-CoA + Succinate <=> Succinyl-CoA + Propanoate (R11773, EC 2.8.3.27). Catalysed by propionyl-CoA:succinyl-CoA transferase: scpC (NCTC13071_00558).
Fumarate <=> L-Aspartate. L-Aspartate <=> Fumarate + Ammonia (R00490, EC 4.3.1.1). Catalysed by aspartate ammonia-lyase: aspA_3 (NCTC13071_00709).
L-Glutamate <=> L-Glutamine. L-Glutamine + H2O <=> L-Glutamate + Ammonia (R00256, EC 6.3.5.5). Catalysed by carbamoyl-phosphate synthase large subunit: carB; carbamoyl-phosphate synthase small subunit: carA.
L-Glutamate <=> D-Glutamate (R00260, EC 5.1.1.3). Catalysed by glutamate racemase: murI (NCTC13071_00851).
2-Oxoglutarate <=> L-Glutamate. 2 L-Glutamate + NADP+ <=> L-Glutamine + 2-Oxoglutarate + NADPH + H+ (R00114, EC 1.4.1.13). Catalysed by glutamate synthase (NADPH) small chain: gltD_1, gltD_2.
(4R)-4-Hydroxy-2-oxoglutarate <=> L-erythro-4-Hydroxyglutamate. L-erythro-4-Hydroxyglutamate + 2-Oxoglutarate <=> (4R)-4-Hydroxy-2-oxoglutarate + L-Glutamate (R05052, EC 2.6.1.1). Catalysed by aspartate aminotransferase: aspC, NCTC13071_02327.
Pyridoxine <=> Pyridoxine phosphate. ATP + Pyridoxine <=> ADP + Pyridoxine phosphate (R01909, EC 2.7.1.35). Catalysed by pyridoxine kinase: pdxK (NCTC13071_00816).
Ammonia <=> Hydroxylamine. Ammonia + NAD+ + H2O <=> Hydroxylamine + NADH + H+ (R00143, EC 1.7.99.1). Catalysed by hydroxylamine reductase: hcp (NCTC13071_02375).
Acetate <=> Acetyl adenylate. ATP + Acetate <=> Diphosphate + Acetyl adenylate (R00316, EC 6.2.1.1). Catalysed by acetyl-CoA synthetase: acs.
Acetyl adenylate <=> Acetyl-CoA. Acetyl adenylate + CoA <=> AMP + Acetyl-CoA (R00236, EC 6.2.1.1). Catalysed by acetyl-CoA synthetase: acs.
alpha-D-Ribose 1,2-cyclic phosphate 5-phosphate <=> D-Ribose 1,5-bisphosphate. alpha-D-Ribose 1,2-cyclic phosphate 5-phosphate + H2O <=> D-Ribose 1,5-bisphosphate (R10205, EC 3.1.4.55). Catalysed by phosphoribosyl 1,2-cyclic phosphate phosphodiesterase: phnP (NCTC13071_01533).
Pyruvate <=> Acetyl-CoA. Acetyl-CoA + Formate <=> CoA + Pyruvate (R00212, EC 2.3.1.54). Catalysed by formate C-acetyltransferase: pflB (NCTC13071_00962).
Pyruvate <=> L-Cysteine. L-Cysteine + H2O <=> Hydrogen sulfide + Pyruvate + Ammonia (R00782, EC 4.4.1.13). Catalysed by cysteine-S-conjugate beta-lyase: patB.
L-Cystine <=> Thiocysteine. L-Cystine + H2O <=> Pyruvate + Ammonia + Thiocysteine (R02408, EC 4.4.1.13). Catalysed by cysteine-S-conjugate beta-lyase: patB.
L-Cysteate <=> 3-Sulfopyruvate. L-Cysteate + 2-Oxoglutarate <=> 3-Sulfopyruvate + L-Glutamate (R02433, EC 2.6.1.1). Catalysed by aspartate aminotransferase: aspC, NCTC13071_02327.
D-Alanine <=> D-Alanyl-D-alanine. ATP + 2 D-Alanine <=> ADP + Orthophosphate + D-Alanyl-D-alanine (R01150, EC 6.3.2.4). Catalysed by D-alanine-D-alanine ligase: ddlA (NCTC13071_02543).
3-Sulfinylpyruvate <=> 3-Sulfino-L-alanine. 3-Sulfino-L-alanine + 2-Oxoglutarate <=> 3-Sulfinylpyruvate + L-Glutamate (R02619, EC 2.6.1.1). Catalysed by aspartate aminotransferase: aspC, NCTC13071_02327.
Mercaptopyruvate <=> L-Cysteine. L-Cysteine + 2-Oxoglutarate <=> Mercaptopyruvate + Glutamate (R00896, EC 2.6.1.1). Catalysed by aspartate aminotransferase: aspC, NCTC13071_02327.
Phosphoenolpyruvate <=> Pyruvate. Nucleoside triphosphate + Pyruvate <=> NDP + Phosphoenolpyruvate (R02320, EC 2.7.1.40). Catalysed by pyruvate kinase: pyk.
Glyoxylate <=> Glycolate. Glycolate + NAD+ <=> Glyoxylate + NADH + H+ (R00717, EC 1.1.1.29). Catalysed by glycerate dehydrogenase: NCTC13071_01719.
Mandelonitrile <=> Prunasin. Prunasin + H2O <=> Mandelonitrile + D-Glucose (R02558, EC 3.2.1.21). Catalysed by beta-glucosidase: bglX (NCTC13071_00367), bglB_1 (NCTC13071_00723), bglB_2 (NCTC13071_01990), bglB_3 (NCTC13071_01994), bglB_4 (NCTC13071_02000), bglB_5 (NCTC13071_02129), bglB_6 (NCTC13071_02130).
Prunasin <=> Amygdalin. Prunasin + D-Glucose <=> Amygdalin + H2O (R02985, EC 3.2.1.21). Catalysed by beta-glucosidase: bglX, bglB_1, bglB_2, bglB_3, bglB_4, bglB_5, bglB_6.
Isoquercitrin <=> Rutin. Rutin + H2O <=> Isoquercitrin + beta-L-Rhamnose (R13063, EC 3.2.1.40). Catalysed by alpha-L-rhamnosidase: NCTC13071_02364.
Quercetin <=> Isoquercitrin. Isoquercitrin + H2O <=> Quercetin + beta-D-Glucose (R13065, EC 3.2.1.21). Catalysed by beta-glucosidase: bglX, bglB_1, bglB_2, bglB_3, bglB_4, bglB_5, bglB_6.
D-Fructose 6-phosphate <=> D-Fructose 1,6-bisphosphate. Diphosphate + D-Fructose 6-phosphate <=> Orthophosphate + D-Fructose 1,6-bisphosphate (R00764, EC 2.7.1.90). Catalysed by diphosphate-dependent phosphofructokinase: pfkA_2 (NCTC13071_01538).
GTP <=> Guanosine 3'-diphosphate 5'-triphosphate. ATP + GTP <=> AMP + Guanosine 3'-diphosphate 5'-triphosphate (R00429, EC 2.7.6.5). Catalysed by GTP diphosphokinase / guanosine-3',5'-bis(diphosphate) 3'-diphosphatase: spoT_1 (NCTC13071_00164), spoT_2 (NCTC13071_01126).
Guanosine 3',5'-bis(diphosphate) <=> GDP. Guanosine 3',5'-bis(diphosphate) + H2O <=> GDP + Diphosphate (R00336, EC 3.1.7.2). Catalysed by GTP diphosphokinase / guanosine-3',5'-bis(diphosphate) 3'-diphosphatase: spoT_1, spoT_2.
GDP <=> GTP. GTP + Pyruvate <=> GDP + Phosphoenolpyruvate (R00430, EC 2.7.1.40). Catalysed by pyruvate kinase: pyk.
Guanine <=> GMP. GMP + Diphosphate <=> Guanine + 5-Phospho-alpha-D-ribose 1-diphosphate (R01229, EC 2.4.2.8). Catalysed by hypoxanthine phosphoribosyltransferase: hpt (NCTC13071_02333).
Xanthine <=> Xanthosine 5'-phosphate. Xanthosine 5'-phosphate + Diphosphate <=> Xanthine + 5-Phospho-alpha-D-ribose 1-diphosphate (R02142, EC 2.4.2.8). Catalysed by hypoxanthine phosphoribosyltransferase: hpt.
Xanthosine 5'-phosphate <=> Xanthosine. Xanthosine 5'-phosphate + H2O <=> Xanthosine + Orthophosphate (R02719, EC 3.1.3.5). Catalysed by 5'-nucleotidase: yfkN_3; 5'/3'-nucleotidase: surE.
Xanthosine <=> Xanthine. Xanthosine + Orthophosphate <=> Xanthine + alpha-D-Ribose 1-phosphate (R02297, EC 2.4.2.1). Catalysed by purine-nucleoside phosphorylase: punA.
dGTP <=> dGMP. dGTP + H2O <=> dGMP + Diphosphate (R01855, EC 3.6.1.-). Catalysed by XTP/dITP diphosphohydrolase: NCTC13071_00775.
dGTP <=> Deoxyguanosine. dGTP + H2O <=> Deoxyguanosine + Triphosphate (R01856, EC 3.1.5.1). Catalysed by dGTPase: dgt (NCTC13071_02577).
Deoxyguanosine <=> dGMP. dGMP + H2O <=> Deoxyguanosine + Orthophosphate (R01968, EC 3.1.3.5). Catalysed by 5'-nucleotidase: yfkN_3; 5'/3'-nucleotidase: surE.
Deoxyguanosine <=> Guanine. Deoxyguanosine + Orthophosphate <=> Guanine + 2-Deoxy-D-ribose 1-phosphate (R01969, EC 2.4.2.1). Catalysed by purine-nucleoside phosphorylase: punA.
GTP <=> dGTP. GTP + Formate <=> dGTP + CO2 + H2O (R11633, EC 1.1.98.6). Catalysed by ribonucleoside-triphosphate reductase (formate): nrdD (NCTC13071_02748).
Dihydrofolate <=> Folate. Dihydrofolate + NAD+ <=> Folate + NADH + H+ (R02235, EC 1.5.1.3). Catalysed by dihydrofolate reductase: dfrA.
Folate <=> Tetrahydrofolate. Tetrahydrofolate + 2 NAD+ <=> Folate + 2 NADH + 2 H+ (R00937, EC 1.5.1.3). Catalysed by dihydrofolate reductase: dfrA.
Tetrahydrofolate <=> 10-Formyltetrahydrofolate. 10-Formyltetrahydrofolate + H2O <=> Formate + Tetrahydrofolate (R00944, EC 3.5.1.10). Catalysed by formyltetrahydrofolate deformylase: purU (NCTC13071_01582).
Folinic acid <=> 5,10-Methenyltetrahydrofolate. ATP + Folinic acid + H+ <=> ADP + Orthophosphate + 5,10-Methenyltetrahydrofolate (R02301, EC 6.3.3.2). Catalysed by 5-formyltetrahydrofolate cyclo-ligase: NCTC13071_02028.
Tetrahydrofolate <=> 10-Formyltetrahydrofolate. L-Methionyl-tRNA + 10-Formyltetrahydrofolate <=> Tetrahydrofolate + N-Formylmethionyl-tRNA (R03940, EC 2.1.2.9). Catalysed by methionyl-tRNA formyltransferase: fmt (NCTC13071_01923).
Folate <=> Tetrahydrofolate. Tetrahydrofolate + 2 NADP+ <=> Folate + 2 NADPH + 2 H+ (R00940, EC 1.5.1.3). Catalysed by dihydrofolate reductase: dfrA.
Dihydrofolate <=> Folate. Dihydrofolate + NADP+ <=> Folate + NADPH + H+ (R02236, EC 1.5.1.3). Catalysed by dihydrofolate reductase: dfrA.
L-Methionine <=> Methanethiol. O-Acetyl-L-homoserine + Methanethiol <=> L-Methionine + Acetate (R00651, EC 2.5.1.49). Catalysed by O-acetylhomoserine (thiol)-lyase: mdeA (NCTC13071_01795).
Adenosine <=> Adenine. Adenosine + Orthophosphate <=> Adenine + alpha-D-Ribose 1-phosphate (R01561, EC 2.4.2.1). Catalysed by purine-nucleoside phosphorylase: punA; purine-nucleoside/S-methyl-5'-thioadenosine phosphorylase / adenosine deaminase: yfiH.
AMP <=> Adenine. AMP + Diphosphate <=> Adenine + 5-Phospho-alpha-D-ribose 1-diphosphate (R00190, EC 2.4.2.7). Catalysed by adenine phosphoribosyltransferase: apt (NCTC13071_00509).
dATP <=> dADP. dATP + Pyruvate <=> dADP + Phosphoenolpyruvate (R01138, EC 2.7.1.40). Catalysed by pyruvate kinase: pyk.
dADP <=> dAMP. ATP + dAMP <=> ADP + dADP (R01547, EC 2.7.4.3). Catalysed by adenylate kinase: adk.
dAMP <=> Deoxyadenosine. dAMP + H2O <=> Deoxyadenosine + Orthophosphate (R02088, EC 3.1.3.5). Catalysed by 5'-nucleotidase: yfkN_3; 5'/3'-nucleotidase: surE.
Deoxyadenosine <=> Adenine. Deoxyadenosine + Orthophosphate <=> Adenine + 2-Deoxy-D-ribose 1-phosphate (R02557, EC 2.4.2.1). Catalysed by purine-nucleoside phosphorylase: punA.
dAMP <=> Deoxyadenosine. ATP + Deoxyadenosine <=> ADP + dAMP (R02089, EC 2.7.1.76). Catalysed by deoxyadenosine/deoxycytidine kinase: dck_1 (NCTC13071_02384), dck_2 (NCTC13071_02385).
ATP <=> dATP. ATP + Formate <=> dATP + CO2 + H2O (R11634, EC 1.1.98.6). Catalysed by ribonucleoside-triphosphate reductase (formate): nrdD.
L-Methionine <=> L-Methionine S-oxide. L-Methionine + Thioredoxin disulfide + H2O <=> L-Methionine S-oxide + Thioredoxin (R02025, EC 1.8.4.14). Catalysed by L-methionine (R)-S-oxide reductase: msrC (NCTC13071_00244).
1-(5'-Phosphoribosyl)-5-amino-4-imidazolecarboxamide <=> 5-Amino-4-imidazolecarboxyamide. 1-(5'-Phosphoribosyl)-5-amino-4-imidazolecarboxamide + Diphosphate <=> 5-Amino-4-imidazolecarboxyamide + 5-Phospho-alpha-D-ribose 1-diphosphate (R04378, EC 2.4.2.7). Catalysed by adenine phosphoribosyltransferase: apt.
Hypoxanthine <=> Deoxyinosine. Deoxyinosine + Orthophosphate <=> Hypoxanthine + 2-Deoxy-D-ribose 1-phosphate (R02748, EC 2.4.2.1). Catalysed by purine-nucleoside phosphorylase: punA.
IMP <=> Hypoxanthine. IMP + Diphosphate <=> Hypoxanthine + 5-Phospho-alpha-D-ribose 1-diphosphate (R01132, EC 2.4.2.8). Catalysed by hypoxanthine phosphoribosyltransferase: hpt.
Dimethylallyl diphosphate <=> tRNA containing 6-isopentenyladenosine. Dimethylallyl diphosphate + tRNA adenine <=> Diphosphate + tRNA containing 6-isopentenyladenosine (R01122, EC 2.5.1.75). Catalysed by tRNA dimethylallyltransferase: miaA_1 (NCTC13071_01549), miaA_2 (NCTC13071_01937).
2-Oxobutanoate <=> Propanoyl-CoA. 2-Oxobutanoate + CoA <=> Propanoyl-CoA + Formate (R06987, EC 2.3.1.54). Catalysed by formate C-acetyltransferase: pflB.
alpha-D-Glucose <=> D-Fructose (R00878, EC 5.3.1.5). Catalysed by xylose isomerase: xylA (NCTC13071_02356).
D-Fructose <=> D-Fructose 6-phosphate. ATP + D-Fructose <=> ADP + D-Fructose 6-phosphate (R00760, EC 2.7.1.4). Catalysed by fructokinase: iolC_1 (NCTC13071_00432), iolC_2 (NCTC13071_00537).
D-Fructose 1-phosphate <=> Glycerone phosphate. D-Fructose 1-phosphate <=> Glycerone phosphate + D-Glyceraldehyde (R02568, EC 4.1.2.13). Catalysed by fructose-bisphosphate aldolase, class II: fda.
alpha-D-Glucose <=> beta-D-Glucose (R01602, EC 5.1.3.3). Catalysed by aldose 1-epimerase: mro_1, mro_2, mro_3.
beta-D-Glucose <=> beta-D-Glucose 6-phosphate. ATP + beta-D-Glucose <=> ADP + beta-D-Glucose 6-phosphate (R01600, EC 2.7.1.2). Catalysed by glucokinase: glkA.
alpha-D-Glucose <=> Dextrin. Dextrin + H2O <=> D-Glucose + Dextrin (R01791, EC 3.2.1.3). Catalysed by glucan 1,4-alpha-glucosidase: NCTC13071_00460, NCTC13071_00991.
CTP <=> CMP. CTP + H2O <=> CMP + Diphosphate (R00515, EC 3.6.1.-). Catalysed by nucleoside triphosphate pyrophosphatase: maf (NCTC13071_01566).
CMP <=> Cytidine. CMP + H2O <=> Cytidine + Orthophosphate (R00511, EC 3.1.3.5). Catalysed by 5'-nucleotidase: yfkN_3; 5'/3'-nucleotidase: surE.
Cytidine <=> Uridine. Cytidine + H2O <=> Uridine + Ammonia (R01878, EC 3.5.4.5). Catalysed by cytidine deaminase: cdd (NCTC13071_02202).
CMP <=> Cytidine. ATP + Cytidine <=> ADP + CMP (R00513, EC 2.7.1.48). Catalysed by uridine kinase: udk_1 (NCTC13071_00285), udk_2 (NCTC13071_00590).
CMP <=> Cytidine. UTP + Cytidine <=> UDP + CMP (R00516). Catalysed by uridine kinase: udk_1, udk_2.
CMP <=> Cytidine. GTP + Cytidine <=> GDP + CMP (R00517, EC 2.7.1.48). Catalysed by uridine kinase: udk_1, udk_2.
CMP <=> Cytidine. dATP + Cytidine <=> dADP + CMP (R01548). Catalysed by uridine kinase: udk_1, udk_2.
CMP <=> Cytidine. dGTP + Cytidine <=> dGDP + CMP (R02091). Catalysed by uridine kinase: udk_1, udk_2.
CMP <=> Cytidine. dCTP + Cytidine <=> dCDP + CMP (R02371). Catalysed by uridine kinase: udk_1, udk_2.
CMP <=> Cytidine. dUTP + Cytidine <=> dUDP + CMP (R02372). Catalysed by uridine kinase: udk_1, udk_2.
CDP <=> CMP. ATP + CMP <=> ADP + CDP (R00512, EC 2.7.4.25). Catalysed by CMP/dCMP kinase: cmk (NCTC13071_02221).
dUMP <=> dCMP. dCMP + H2O <=> dUMP + Ammonia (R01663, EC 3.5.4.12). Catalysed by dCMP deaminase: tadA_1 (NCTC13071_02026).
dUTP <=> UTP. UTP + Formate <=> dUTP + CO2 + H2O (R11635, EC 1.1.98.6). Catalysed by ribonucleoside-triphosphate reductase (formate): nrdD.
CTP <=> dCTP. CTP + Formate <=> dCTP + CO2 + H2O (R11636, EC 1.1.98.6). Catalysed by ribonucleoside-triphosphate reductase (formate): nrdD.
L-Serine <=> Dehydroalanine. L-Serine <=> Dehydroalanine + H2O (R00590, EC 4.3.1.17). Catalysed by L-serine dehydratase: tdcG.
L-Serine <=> 5,10-Methylenetetrahydromethanopterin. L-Serine + 5,6,7,8-Tetrahydromethanopterin <=> 5,10-Methylenetetrahydromethanopterin + Glycine + H2O (R09099, EC 2.1.2.1). Catalysed by glycine hydroxymethyltransferase: glyA.
N-Acetyl-D-glucosamine <=> N-Acetyl-D-mannosamine (R01207, EC 5.1.3.8). Catalysed by N-acylglucosamine 2-epimerase: NCTC13071_00097.
Chitobiose <=> N-Acetyl-D-glucosamine. Chitobiose + H2O <=> 2 N-Acetyl-D-glucosamine (R00022, EC 3.2.1.52). Catalysed by hexosaminidase: exo_I_1, exo_I_2, exo_I_3.
alpha-D-Ribose 1-phosphate <=> D-Ribose 5-phosphate (R01057, EC 5.4.2.2). Catalysed by phosphoglucomutase: pgcA.
UMP <=> UTP. UTP + H2O <=> UMP + Diphosphate (R00662, EC 3.6.1.-). Catalysed by nucleoside triphosphate pyrophosphatase: maf.
UMP <=> Uridine. UMP + H2O <=> Uridine + Orthophosphate (R00963, EC 3.1.3.5). Catalysed by 5'-nucleotidase: yfkN_3; 5'/3'-nucleotidase: surE.
UMP <=> Uracil. UMP + Diphosphate <=> Uracil + 5-Phospho-alpha-D-ribose 1-diphosphate (R00966, EC 2.4.2.9). Catalysed by uracil phosphoribosyltransferase: upp (NCTC13071_00855).
UMP <=> Uridine. UTP + Uridine <=> UDP + UMP (R00967). Catalysed by uridine kinase: udk_1, udk_2.
UMP <=> Uridine. GTP + Uridine <=> GDP + UMP (R00968, EC 2.7.1.48). Catalysed by uridine kinase: udk_1, udk_2.
UMP <=> Uridine. ITP + Uridine <=> IDP + UMP (R00970). Catalysed by uridine kinase: udk_1, udk_2.
UMP <=> Uridine. dGTP + Uridine <=> dGDP + UMP (R01880). Catalysed by uridine kinase: udk_1, udk_2.
UMP <=> Uridine. dTTP + Uridine <=> dTDP + UMP (R02097). Catalysed by uridine kinase: udk_1, udk_2.
UMP <=> Uridine. dCTP + Uridine <=> dCDP + UMP (R02327). Catalysed by uridine kinase: udk_1, udk_2.
UMP <=> Uridine. dUTP + Uridine <=> dUDP + UMP (R02332). Catalysed by uridine kinase: udk_1, udk_2.
Thiamin diphosphate <=> Thiamin monophosphate. Thiamin diphosphate + H2O <=> Thiamin monophosphate + Orthophosphate (R00615, EC 3.6.1.-). Catalysed by ribosome biogenesis GTPase / thiamine phosphate phosphatase: rsgA.
Thiamin diphosphate <=> Thiamin triphosphate. Thiamin diphosphate + ADP <=> Thiamin triphosphate + AMP (R11319, EC 2.7.4.3). Catalysed by adenylate kinase: adk.
2-Polyprenyl-6-methoxy-1,4-benzoquinone <=> 2-Polyprenyl-3-methyl-6-methoxy-1,4-benzoquinone. 2-Polyprenyl-6-methoxy-1,4-benzoquinone + S-Adenosyl-L-methionine <=> 2-Polyprenyl-3-methyl-6-methoxy-1,4-benzoquinone + S-Adenosyl-L-homocysteine (R08774). Catalysed by demethylmenaquinone methyltransferase / 2-methoxy-6-polyprenyl-1,4-benzoquinol methylase: ubiE.
Links Ubiquinol and Ubiquinone. 2 Ubiquinol + Oxygen + 4 H+ <=> 2 Ubiquinone + 2 H2O + 4 H+ (R11325, EC 7.1.1.7). Catalysed by cytochrome bd ubiquinol oxidase subunit I: cydA (NCTC13071_02168); cytochrome bd ubiquinol oxidase subunit II: cydB (NCTC13071_02167).
meso-2,6-Diaminoheptanedioate <=> UDP-N-acetylmuramoyl-L-alanyl-gamma-D-glutamyl-meso-2,6-diaminopimelate. ATP + UDP-N-acetylmuramoyl-L-alanyl-D-glutamate + meso-2,6-Diaminoheptanedioate <=> ADP + Orthophosphate + UDP-N-acetylmuramoyl-L-alanyl-gamma-D-glutamyl-meso-2,6-diaminopimelate (R02788, EC 6.3.2.13). Catalysed by UDP-N-acetylmuramoyl-L-alanyl-D-glutamate--2,6-diaminopimelate ligase: murE (NCTC13071_02624).
UDP-N-acetylmuramoyl-L-alanyl-gamma-D-glutamyl-meso-2,6-diaminopimelate <=> UDP-N-acetylmuramoyl-L-alanyl-D-glutamyl-6-carboxy-L-lysyl-D-alanyl-D-alanine. ATP + UDP-N-acetylmuramoyl-L-alanyl-gamma-D-glutamyl-meso-2,6-diaminopimelate + D-Alanyl-D-alanine <=> ADP + Orthophosphate + UDP-N-acetylmuramoyl-L-alanyl-D-glutamyl-6-carboxy-L-lysyl-D-alanyl-D-alanine (R04617, EC 6.3.2.10). Catalysed by Alr-MurF fusion protein: alr (NCTC13071_02254); UDP-N-acetylmuramoyl-tripeptide--D-alanyl-D-alanine ligase: murF (NCTC13071_02556).
UDP-N-acetylmuramoyl-L-alanyl-D-glutamyl-6-carboxy-L-lysyl-D-alanyl-D-alanine <=> Undecaprenyl-diphospho-N-acetylmuramoyl-L-alanyl-D-glutamyl-meso-2,6-diaminopimeloyl-D-alanyl-D-alanine. UDP-N-acetylmuramoyl-L-alanyl-D-glutamyl-6-carboxy-L-lysyl-D-alanyl-D-alanine + di-trans,poly-cis-Undecaprenyl phosphate <=> UMP + Undecaprenyl-diphospho-N-acetylmuramoyl-L-alanyl-D-glutamyl-meso-2,6-diaminopimeloyl-D-alanyl-D-alanine (R05630, EC 2.7.8.13). Catalysed by phospho-N-acetylmuramoyl-pentapeptide-transferase: mraY (NCTC13071_02625).
Undecaprenyl-diphospho-N-acetylmuramoyl-L-alanyl-D-glutamyl-meso-2,6-diaminopimeloyl-D-alanyl-D-alanine <=> Undecaprenyl-diphospho-N-acetylmuramoyl-(N-acetylglucosamine)-L-alanyl-D-glutamyl-meso-2,6-diaminopimeloyl-D-alanyl-D-alanine. Undecaprenyl-diphospho-N-acetylmuramoyl-L-alanyl-D-glutamyl-meso-2,6-diaminopimeloyl-D-alanyl-D-alanine + UDP-N-acetyl-alpha-D-glucosamine <=> Undecaprenyl-diphospho-N-acetylmuramoyl-(N-acetylglucosamine)-L-alanyl-D-glutamyl-meso-2,6-diaminopimeloyl-D-alanyl-D-alanine + UDP (R05032, EC 2.4.1.227). Catalysed by UDP-N-acetylglucosamine--N-acetylmuramyl-(pentapeptide) pyrophosphoryl-undecaprenol N-acetylglucosamine transferase: murG (NCTC13071_02628).
Cellobiose <=> D-Glucose. Cellobiose + H2O <=> 2 D-Glucose (R00306, EC 3.2.1.21). Catalysed by beta-glucosidase: bglX, bglB_1, bglB_2, bglB_3, bglB_4, bglB_5, bglB_6.
Cellulose <=> Cellodextrin. Cellulose + H2O <=> Cellulose + Cellodextrin (R11307, EC 3.2.1.4). Catalysed by endoglucanase: celA (NCTC13071_02043).
Cellodextrin <=> Cellobiose. Cellodextrin + (n-2) H2O <=> (n-2) D-Glucose + Cellobiose (R02887, EC 3.2.1.21). Catalysed by beta-glucosidase: bglX, bglB_1, bglB_2, bglB_3, bglB_4, bglB_5, bglB_6.
Cellodextrin <=> Cellobiose (R11308, EC 3.2.1.4). Catalysed by endoglucanase: celA.
beta-D-Glucoside <=> D-Glucose. beta-D-Glucoside + H2O <=> D-Glucose + ROH (R03527, EC 3.2.1.21). Catalysed by beta-glucosidase: bglX, bglB_1, bglB_2, bglB_3, bglB_4, bglB_5, bglB_6.
L-Xylulose <=> L-Xylulose 1-phosphate. ATP + L-Xylulose <=> ADP + L-Xylulose 1-phosphate (R01902, EC 2.7.1.5). Catalysed by rhamnulokinase: rhaB (NCTC13071_02369).
L-Xylulose 1-phosphate <=> Glycolaldehyde. L-Xylulose 1-phosphate <=> Glycerone phosphate + Glycolaldehyde (R01785, EC 4.1.2.19). Catalysed by rhamnulose-1-phosphate aldolase: rhaD (NCTC13071_02366).
L-Arabinose <=> L-Ribulose (R01761, EC 5.3.1.4). Catalysed by L-arabinose isomerase: araA (NCTC13071_01631).
Nicotinate D-ribonucleotide <=> Nicotinate. Nicotinate D-ribonucleotide + Diphosphate + ADP + Orthophosphate <=> Nicotinate + 5-Phospho-alpha-D-ribose 1-diphosphate + ATP + H2O + H+ (R01724, EC 6.3.4.21). Catalysed by nicotinate phosphoribosyltransferase: pncB2 (NCTC13071_00475).
Nicotinate D-ribonucleotide <=> Deamino-NAD+. Deamino-NAD+ + H2O <=> AMP + Nicotinate D-ribonucleotide (R03004, EC 3.6.1.22). Catalysed by NAD+ diphosphatase: nudC (NCTC13071_01717).
Nicotinate D-ribonucleotide <=> Nicotinate D-ribonucleoside. Nicotinate D-ribonucleotide + H2O <=> Nicotinate D-ribonucleoside + Orthophosphate (R03346, EC 3.1.3.5). Catalysed by 5'-nucleotidase: yfkN_3; 5'/3'-nucleotidase: surE.
Nicotinate D-ribonucleoside <=> Nicotinate. Nicotinate D-ribonucleoside + Orthophosphate <=> Nicotinate + alpha-D-Ribose 1-phosphate + H+ (R02295, EC 2.4.2.1). Catalysed by purine-nucleoside phosphorylase: punA.
NAD+ <=> NADP+. ATP + NAD+ <=> ADP + NADP+ (R00104, EC 2.7.1.23). Catalysed by NAD+ kinase: ppnK (NCTC13071_00969).
NAD+ <=> Nicotinamide. NAD+ + Histone N6-acetyl-L-lysine + H2O <=> Nicotinamide + Histone-L-lysine + O-Acetyl-ADP-ribose + H+ (R10633, EC 2.3.1.286). Catalysed by NAD-dependent protein deacetylase/lipoamidase: cobB (NCTC13071_00788).
NAD+ <=> Nicotinamide. NAD+ + Protein N6-acetyl-L-lysine + H2O <=> Nicotinamide + Protein lysine + O-Acetyl-ADP-ribose + H+ (R10634, EC 2.3.1.286). Catalysed by NAD-dependent protein deacetylase/lipoamidase: cobB.
dGDP <=> dGTP. dGTP + Pyruvate <=> dGDP + Phosphoenolpyruvate (R01858, EC 2.7.1.40). Catalysed by pyruvate kinase: pyk.
dGDP <=> dGMP. ATP + dGMP <=> ADP + dGDP (R02090, EC 2.7.4.8). Catalysed by guanylate kinase: gmk.
dCDP <=> dCMP. ATP + dCMP <=> ADP + dCDP (R01665, EC 2.7.4.25). Catalysed by CMP/dCMP kinase: cmk.
1,4-beta-D-Mannan <=> D-Mannose. 1,4-beta-D-Mannan + (n-1) H2O <=> n D-Mannose (R01332, EC 3.2.1.78). Catalysed by mannan endo-1,4-beta-mannosidase: manA_1 (NCTC13071_01503), manA_2 (NCTC13071_01508); mannan endo-1,4-beta-mannosidase: NCTC13071_01504.
L-Alanine <=> Pyruvate. L-Alanine + NAD+ + H2O <=> Pyruvate + Ammonia + NADH + H+ (R00396, EC 1.4.1.1). Catalysed by alanine dehydrogenase: ald (NCTC13071_00914).
L-Alanine <=> D-Alanine (R00401, EC 5.1.1.1). Catalysed by Alr-MurF fusion protein: alr.
Indole <=> L-Tryptophan. L-Serine + Indole <=> L-Tryptophan + H2O (R00674, EC 4.2.1.20). Catalysed by tryptophan synthase beta chain: trpB.
